One subsystem of A3R04 (sirno/niche_expansion_data), a genome-scale metabolic model of an organism or community that the file does not name: 8 reactions and 4 genes.
The model file names no subsystems; reactions are grouped by the subsystem or pathway that their identifiers have in BiGG, VMH, KEGG or MetaCyc, so a group may be only a fragment of its pathway.

1. Acetylornithine deacetylase, EC 3.5.1.14, 3.5.1.16
   N2-Acetyl-L-ornithine + H2O => Acetate + L Ornithine  (cytosol)

2. Ornithine carbamoyltransferase, EC 2.1.3.3
   Carbamoyl phosphate + L Ornithine <=> L-Citrulline + H+ + Phosphate  (cytosol)
   Genes: SEED_fig_6666666_289163_peg_2335

3. Dihydroxy acid dehydratase  2 3 dihydroxy 3 methylpentanoate
   (R)-2,3-Dihydroxy-3-methylpentanoate => H2O + R 2 Oxo 3 methylpentanoate  (cytosol)

4. Isoleucine dehydrogenase, EC 1.4.1.20, 1.4.1.9
   H2O + L-Isoleucine + NAD+ <=> H+ + NADH + Ammonium + R 2 Oxo 3 methylpentanoate  (cytosol)
   Genes: SEED_fig_6666666_289163_peg_266

5. Histidinol phosphate transaminase, EC 2.6.1.9
   L-Glutamate + 3-(Imidazol-4-yl)-2-oxopropyl phosphate => 2-Oxoglutarate + H+ + L-Histidinol phosphate  (cytosol)
   Genes: SEED_fig_6666666_289163_peg_2712

6. 5 deoxyribos 5 ylhomocysteinase, EC 4.4.1.21
   H2O + S-Ribosyl-L-homocysteine => L-Homocysteine + D-Ribose  (cytosol)

7. L methionine S oxide reductase  trdrd, EC 1.8.4.13, 1.8.4.14
   Reduced thioredoxin + L Methionine S oxide => H2O + L-Methionine + Oxidized thioredoxin  (cytosol)
   Genes: SEED_fig_6666666_289163_peg_3950

8. L methionine S oxide reductase  H2O2
   Hydrogen peroxide + L-Methionine => H2O + L Methionine S oxide  (cytosol)
   Genes: SEED_fig_6666666_289163_peg_3950

Subsystem: Amino acids and related molecules